One subsystem of SRR9274844.asm1 (Gibbons-Lab/2021_microbiome_course_data), a genome-scale metabolic model of an organism or community that the file does not name: 6 reactions and 7 genes.
The model file names no subsystems; reactions are grouped by the subsystem or pathway that their identifiers have in BiGG, VMH, KEGG or MetaCyc, so a group may be only a fragment of its pathway.

reaction | equation | compartment | EC | gene rule | PMID
MECDPDH4E | 2-C-methyl-D-erythritol 2,4-cyclodiphosphate + Reduced ferredoxin + H+ <=> Oxidized ferredoxin + 1-hydroxy-2-methyl-2-(E)-butenyl 4-diphosphate + H2O | cytosol | - | k141_303_59 | -
1-hydroxy-2-methyl-2-(E)-butenyl 4-diphosphate reductase (dmpp) | 1-hydroxy-2-methyl-2-(E)-butenyl 4-diphosphate + H+ + NADPH => Dimethylallyl diphosphate + H2O + NADP+ | cytosol | 1.17.1.2 | k141_1653_82 | -
1-hydroxy-2-methyl-2-(E)-butenyl 4-diphosphate reductase (ipdp) | 1-hydroxy-2-methyl-2-(E)-butenyl 4-diphosphate + H+ + NADPH => H2O + Isopentenyl diphosphate + NADP+ | cytosol | 1.17.1.2 | k141_1653_82 | -
Geranylgeranyltranstransferase | Geranylgeranyl diphosphate + Isopentenyl diphosphate => All trans Pentaprenyl diphosphate + Diphosphate | cytosol | 2.5.1.81 | k141_107_52 or k141_1770_26 or k141_1_20 or k141_966_255 | -
Trans pentaprenyltranstransferase | Isopentenyl diphosphate + All trans Pentaprenyl diphosphate => All trans Hexaprenyl diphosphate + Diphosphate | cytosol | 2.5.1.- | k141_107_52 or k141_1_20 | -
2C-methyl-D-erythritol 2,4 cyclodiphosphate dehydratase | 2-C-methyl-D-erythritol 2,4-cyclodiphosphate + NADPH => 1-hydroxy-2-methyl-2-(E)-butenyl 4-diphosphate + H2O + NADP+ | cytosol | - | k141_571_16 | -

Subsystem: Terpenoid backbone biosynthesis